# Cardiolipin Biosynthesis CL(22:6(4Z,7Z,10Z,13Z,16Z,19Z)/20:2(11Z,14Z)/22:5(4Z,7Z,10Z,13Z,16Z)/22:5(7Z,10Z,13Z,16Z,19Z)) (SMP0247914)

Organism: Homo sapiens
Category: Metabolite Pathway / Metabolic

## Summary
Cardiolipin (CL) is an important component of the inner mitochondrial membrane where it constitutes about 20% of the total lipid composition. It is essential for the optimal function of numerous enzymes that are involved in mitochondrial energy metabolism (Wikipedia). Cardiolipin biosynthesis occurs mainly in the mitochondria, but there also exists an alternative synthesis route for CDP-diacylglycerol that takes place in the endoplasmic reticulum. This second route may supplement this pathway. All membrane-localized enzymes are coloured dark green in the image. First, dihydroxyacetone phosphate (or glycerone phosphate) from glycolysis is used by the cytosolic enzyme glycerol-3-phosphate dehydrogenase [NAD(+)] to synthesize sn-glycerol 3-phosphate. Second, the mitochondrial outer membrane enzyme glycerol-3-phosphate acyltransferase esterifies an acyl-group to the sn-1 position of sn-glycerol 3-phosphate to form 1-acyl-sn-glycerol 3-phosphate (lysophosphatidic acid or LPA). Third, the enzyme 1-acyl-sn-glycerol-3-phosphate acyltransferase converts LPA into phosphatidic acid (PA or 1,2-diacyl-sn-glycerol 3-phosphate) by esterifying an acyl-group to the sn-2 position of the glycerol backbone. PA is then transferred to the inner mitochondrial membrane to continue cardiolipin synthesis. Fourth, magnesium-dependent phosphatidate cytidylyltransferase catalyzes the conversion of PA into CDP-diacylglycerol. Fifth, CDP-diacylglycerol--glycerol-3-phosphate 3-phosphatidyltransferase synthesizes phosphatidylglycerophosphate (PGP). Sixth, phosphatidylglycerophosphatase and protein-tyrosine phosphatase dephosphorylates PGP to form phosphatidylglycerol (PG). Last, cardiolipin synthase catalyzes the synthesis of cardiolipin by transferring a phosphatidyl group from a second CDP-diacylglycerol to PG. It requires a divalent metal cation cofactor.

## Reactions among these elements
1. Dihydroxyacetone phosphate + NADH => Glycerol 3-phosphate + NAD; enzyme: Glycerol-3-phosphate dehydrogenase [NAD(+)], cytoplasmic (GPD1)
2. Docosahexaenoyl-CoA + Glycerol 3-phosphate => Coenzyme A + LysoPA(22:6(4Z,7Z,10Z,13Z,16Z,19Z)/0:0); enzyme: Glycerol-3-phosphate acyltransferase (GPAM)
3. LysoPA(22:6(4Z,7Z,10Z,13Z,16Z,19Z)/0:0) + Eicosadienoyl-CoA => PA(22:6(4Z,7Z,10Z,13Z,16Z,19Z)/20:2(11Z,14Z)) + Coenzyme A; enzyme: 1-Acyl-sn-glycerol-3-phosphate acyltransferase epsilon (AGPAT5)
4. Cytidine triphosphate + PA(22:6(4Z,7Z,10Z,13Z,16Z,19Z)/20:2(11Z,14Z)) => Pyrophosphate + CDP-DG(22:6(4Z,7Z,10Z,13Z,16Z,19Z)/20:2(11Z,14Z)); enzyme: Phosphatidate cytidylyltransferase 2 (CDS2)
5. CDP-DG(22:6(4Z,7Z,10Z,13Z,16Z,19Z)/20:2(11Z,14Z)) + Glycerol 3-phosphate => PGP(22:6(4Z,7Z,10Z,13Z,16Z,19Z)/20:2(11Z,14Z)) + Cytidine monophosphate; enzyme: CDP-diacylglycerol--glycerol-3-phosphate 3-phosphatidyltransferase, mitochondrial (PGS1)

## Proteins
Glycerol-3-phosphate dehydrogenase [NAD(+)], cytoplasmic (GPD1, P21695); 1-Acyl-sn-glycerol-3-phosphate acyltransferase epsilon (AGPAT5, Q9NUQ2); Phosphatidate cytidylyltransferase 2 (CDS2, O95674); CDP-diacylglycerol--glycerol-3-phosphate 3-phosphatidyltransferase, mitochondrial (PGS1, Q32NB8); Phosphatidylglycerophosphatase and protein-tyrosine phosphatase 1 (PTPMT1, Q8WUK0); Cardiolipin synthase (CRLS1, Q9UJA2); Glycerol-3-phosphate acyltransferase

## Genes in the diagram
GPAM

## Metabolites
CDP-DG(22:5(4Z,7Z,10Z,13Z,16Z)/22:5(7Z,10Z,13Z,16Z,19Z)); CDP-DG(22:6(4Z,7Z,10Z,13Z,16Z,19Z)/20:2(11Z,14Z)); Coenzyme A; Cytidine monophosphate; Cytidine triphosphate; Dihydroxyacetone phosphate; Docosahexaenoyl-CoA; Eicosadienoyl-CoA; Glycerol 3-phosphate; Hydrogen Ion; LysoPA(22:6(4Z,7Z,10Z,13Z,16Z,19Z)/0:0); NAD; NADH; PA(22:6(4Z,7Z,10Z,13Z,16Z,19Z)/20:2(11Z,14Z)); PG(16:0/16:0); PGP(22:6(4Z,7Z,10Z,13Z,16Z,19Z)/20:2(11Z,14Z)); Phosphate; Pyrophosphate; Water

## References
PMID 16678169, PMID 21173190, PMID 22409430, PMID 18238778, PMID 16460752, PMID 24549054, PMID 7772607, PMID 14702039, PMID 17974005